One subsystem of KBase model GCF_000284015.1, a genome-scale metabolic model of Blastococcus saxobsidens DD2: 8 reactions and 10 genes.
The model file names no subsystems; reactions are grouped by the subsystem or pathway that their identifiers have in BiGG, VMH, KEGG or MetaCyc, so a group may be only a fragment of its pathway.

reaction | equation | compartment | EC | gene rule | PMID
3-(2-hydroxyphenyl)propanoate,NADH2:oxygen oxidoreductase(3-hydroxylating) | NADH + O2 + H+ + Melilotate → H2O + NAD + 2,3-Dihydroxyphenylpropanoate | cytosol | 1.14.13.4 | BLASA_RS21965 | -
Phenylacetate:CoA ligase | ATP + CoA + PACT → PPi + AMP + 2 H+ + Phenylacetyl-CoA | cytosol | 6.2.1.30 | BLASA_RS12775 | -
L-phenylalanine carboxy-lyase (phenylethylamine-forming) | L-Phenylalanine + H+ → CO2 + Phenethylamine | cytosol | 4.1.1.28, 4.1.1.53 | BLASA_RS10310 | -
(S)-3-hydroxyacyl-CoA:NAD+ oxidoreductase | NAD + 4 H+ + (3S)-3-Hydroxyadipyl-CoA ⇌ NADH + 3-Oxoadipyl-CoA | cytosol | 1.1.1.157, 1.1.1.35 | BLASA_RS18865 and BLASA_RS05650 and BLASA_RS15685 and BLASA_RS17820 | -
(2E)-3-(3-hydroxyphenyl)prop-2-enoate,NADH:oxygen oxidoreductase (2-hydroxylating) | NADH + O2 + H+ + 3-Coumaric acid → H2O + NAD + 2,3-dihydroxicinnamic acid | cytosol | 1.14.13.127 | BLASA_RS21965 | -
3-(3-hydroxyphenyl)propanoate,NADH:oxygen oxidoreductase (2-hydroxylating) | NADH + O2 + H+ + Dihydro-3-coumaric acid → H2O + NAD + 2,3-Dihydroxyphenylpropanoate | cytosol | 1.14.13.127 | BLASA_RS21965 | -
L-Phenylalanine:2-oxoglutarate aminotransferase | 2-Oxoglutarate + L-Phenylalanine ⇌ L-Glutamate + Phenylpyruvate | cytosol | 2.6.1.1, 2.6.1.5, 2.6.1.57 | BLASA_RS10175 and BLASA_RS19220 | -
Phenylpyruvate:oxygen oxidoreductase (hydroxylating,decarboxylating) | O2 + Phenylpyruvate → CO2 + 2-Hydroxyphenylacetate | cytosol | 1.13.11.27 | BLASA_RS14590 | -

Genes: BLASA_RS21965, BLASA_RS14590, BLASA_RS12775, BLASA_RS10310, BLASA_RS18865, BLASA_RS05650, BLASA_RS15685, BLASA_RS17820, BLASA_RS10175, BLASA_RS19220

Subsystem: Phenylalanine metabolism